MAGs_co_7478 (ParkinsonLab/ChickenGIT_modeling): L-aspartate degradation II (aerobic)
Organism: an organism or community that the file does not name
3 reactions and 1 gene.

- ATP + NH3 + L-Glutamate -> ADP + Phosphate + H+ + L-Glutamine in the cytosol. L-Glutamate:ammonia ligase (ADP-forming) (EC 6.3.1.2), encoded by MAGs_co_7478_fna66_5948_3975. KEGG R00253; MetaNetX MNXR100024.
- ATP + NH3 + Undecaprenyl-diphospho-N-acetylmuramoyl-(N-acetylglucosamine)-L-alanyl-D-glutamyl-L-lysyl-D-alanyl-D-alanine -> ADP + Phosphate + H+ + Undecaprenyl-diphospho-N-acetylmuramoyl-(N-acetylglucosamine)-L-alanyl-D-glutaminyl-L-lysyl-D-alanyl-D-alanine in the cytosol. glutamine synthetase, putative (EC 6.3.1.2), encoded by MAGs_co_7478_fna66_5948_3975.
- ATP + NH3 + Undecaprenyl-diphospho-N-acetylmuramoyl--N-acetylglucosamine-L-ala-D-glu-meso-2-6-diaminopimeloyl-D-ala-D-ala -> ADP + Phosphate + H+ + Undecaprenyl-diphospho-N-acetylmuramoyl-(N-acetylglucosamine)-L-alanyl-D-glutaminyl-meso-2,6-diaminopimeloyl-D-alanyl-D-alanine in the cytosol. glutamine synthetase, putative (EC 6.3.1.2), encoded by MAGs_co_7478_fna66_5948_3975.